iETEC_1333 (pascalaldo/bigg_models_data): Murein Biosynthesis
Organism: an organism or community that the file does not name
15 reactions and 10 genes.
The model file names no subsystems; reactions are grouped by the subsystem or pathway that their identifiers have in BiGG, VMH, KEGG or MetaCyc, so a group may be only a fragment of its pathway.

reaction | equation | compartment | EC | gene rule | PMID
MPTG: murein polymerizing transglycosylase | 2 Undecaprenyl-diphospho-N-acetylmuramoyl-(N-acetylglucosamine)-L-ala-D-glu-meso-2,6-diaminopimeloyl-D-ala-D-ala [cytosol] -> 2 H+ [cytosol] + two linked disacharide pentapeptide murein units (uncrosslinked, middle of chain) [periplasm] + 2 Undecaprenyl diphosphate [cytosol] | several | - | (ETEC_3646 and ETEC_1134) or (ETEC_0145 and ETEC_1134) or (ETEC_1134 and ETEC_2676) | -
MCTP1App: murein crosslinking transpeptidase 1A:(A2pm->D-ala) (periplasm) | two linked disacharide pentapeptide murein units (uncrosslinked, middle of chain) -> D-Alanine + two disacharide linked murein units, pentapeptide crosslinked tetrapeptide (A2pm->D-ala) (middle of chain) | periplasm | - | ETEC_0082 or ETEC_0663 or ETEC_0145 or ETEC_3646 | -
MDDCP1pp: murein D,D-carboxypeptidase (murein5px4p) (periplasm) | H2O + two disacharide linked murein units, pentapeptide crosslinked tetrapeptide (A2pm->D-ala) (middle of chain) -> D-Alanine + two disacharide linked murein units, tetrapeptide corsslinked tetrapeptide (A2pm->D-ala) (middle of chain) | periplasm | 3.4.16.4 | ETEC_0660 or ETEC_3447 or ETEC_0906 or ETEC_2153 | -
MLDCP1App: murein L,D-carboxypeptidase (murein5px4p) (periplasm) | H2O + two disacharide linked murein units, pentapeptide crosslinked tetrapeptide (A2pm->D-ala) (middle of chain) -> D-Alanyl-D-alanine + two disacharide linked murein units, tripeptide crosslinked tetrapeptide (A2pm->D-ala) (middle of chain) | periplasm | 3.4.17.13 | - | -
MCTP1Bpp: murein crosslinking transpeptidase 1B:(A2pm->A2pm) (periplasm) | two linked disacharide pentapeptide murein units (uncrosslinked, middle of chain) -> D-Alanyl-D-alanine + two disacharide linked murein units, pentapeptide corsslinked tripeptide (A2pm->A2pm) (middle of chain) | periplasm | - | ETEC_0145 or ETEC_3646 | -
MLDCP3App: murein L,D-carboxypeptidase (murein5px3p) (periplasm) | H2O + two disacharide linked murein units, pentapeptide corsslinked tripeptide (A2pm->A2pm) (middle of chain) -> D-Alanyl-D-alanine + two disacharide linked murein units, tripeptide crosslinked tripeptide (A2pm->A2pm) (middle of chain) | periplasm | 3.4.17.13 | - | -
MDDCP3pp: murein D,D-carboxypeptidase (murein5p5p) (periplasm) | H2O + two linked disacharide pentapeptide murein units (uncrosslinked, middle of chain) -> D-Alanine + two linked disacharide pentapeptide and tetrapeptide murein units (uncrosslinked, middle of chain) | periplasm | 3.4.16.4 | ETEC_0660 or ETEC_3447 or ETEC_0906 or ETEC_2153 | -
MDDCP4pp: murein D,D-carboxypeptidase (murein5p4p) (periplasm) | H2O + two linked disacharide pentapeptide and tetrapeptide murein units (uncrosslinked, middle of chain) -> D-Alanine + two linked disacharide tetrapeptide murein units (uncrosslinked, middle of chain) | periplasm | 3.4.16.4 | ETEC_0660 or ETEC_3447 or ETEC_0906 or ETEC_2153 | -
MLDCP1Bpp: murein L,D-carboxypeptidase (murein4p4p) (periplasm) | H2O + two linked disacharide tetrapeptide murein units (uncrosslinked, middle of chain) -> D-Alanine + two linked disacharide tetrapeptide and tripeptide murein units (uncrosslinked, middle of chain) | periplasm | 3.4.17.13 | - | -
MLDCP2Bpp: murein L,D-carboxypeptidase (murein4p3p) (periplasm) | H2O + two linked disacharide tetrapeptide and tripeptide murein units (uncrosslinked, middle of chain) -> D-Alanine + two linked disacharide tripeptide murein units (uncrosslinked, middle of chain) | periplasm | 3.4.17.13 | - | -
MLDCP2App: murein L,D-carboxypeptidase (murein5p5p) (periplasm) | H2O + two linked disacharide pentapeptide murein units (uncrosslinked, middle of chain) -> D-Alanyl-D-alanine + two linked disacharide pentapeptide and tripeptide murein units (uncrosslinked, middle of chain) | periplasm | 3.4.17.13 | - | -
MDDCP5pp: murein D,D-carboxypeptidase (murein5p3p) (periplasm) | H2O + two linked disacharide pentapeptide and tripeptide murein units (uncrosslinked, middle of chain) -> D-Alanine + two linked disacharide tetrapeptide and tripeptide murein units (uncrosslinked, middle of chain) | periplasm | 3.4.16.4 | ETEC_0660 or ETEC_3447 or ETEC_0906 or ETEC_2153 | -
MPTG2: murein polymerizing transglycosylase 2 (three linked units) | two linked disacharide pentapeptide murein units (uncrosslinked, middle of chain) [periplasm] + Undecaprenyl-diphospho-N-acetylmuramoyl-(N-acetylglucosamine)-L-ala-D-glu-meso-2,6-diaminopimeloyl-D-ala-D-ala [cytosol] -> H+ [cytosol] + three linked disacharide pentapeptide murein units (uncrosslinked, middle of chain) [periplasm] + Undecaprenyl diphosphate [cytosol] | several | - | (ETEC_3646 and ETEC_1134) or (ETEC_0145 and ETEC_1134) or (ETEC_1134 and ETEC_2676) | -
MCTP2App: murein crosslinking transpeptidase 1A:(A2pm->D-ala) (periplasm) | three linked disacharide pentapeptide murein units (uncrosslinked, middle of chain) -> 2 D-Alanine + three disacharide linked murein units (pentapeptide crosslinked tetrapeptide (A2pm->D-ala) tetrapeptide corsslinked tetrapeptide (A2pm->D-ala)) (middle of chain) | periplasm | - | ETEC_0082 or ETEC_0663 or ETEC_3646 or ETEC_0145 | -
MDDCP2pp: murein D,D-carboxypeptidase (murein5px4px4p) (periplasm) | H2O + three disacharide linked murein units (pentapeptide crosslinked tetrapeptide (A2pm->D-ala) tetrapeptide corsslinked tetrapeptide (A2pm->D-ala)) (middle of chain) -> D-Alanine + three disacharide linked murein units (tetrapeptide crosslinked tetrapeptide (A2pm->D-ala) & tetrapeptide corsslinked tetrapeptide (A2pm->D-ala)) (middle of chain) | periplasm | 3.4.16.4 | ETEC_0660 or ETEC_3447 or ETEC_0906 or ETEC_2153 | -

Genes: ETEC_0082, ETEC_0663, ETEC_0145, ETEC_3646, ETEC_0660, ETEC_3447, ETEC_0906, ETEC_2153, ETEC_1134, ETEC_2676